One subsystem of BbigeminaBOND (maureencarey/paradigm), a genome-scale metabolic model of an organism or community that the file does not name: 59 reactions and 27 genes.
The model file names no subsystems; reactions are grouped by the subsystem or pathway that their identifiers have in BiGG, VMH, KEGG or MetaCyc, so a group may be only a fragment of its pathway.

1. Nucleoside-diphosphate kinase (ATP:CDP), EC 2.7.4.6
   ATP + CDP => ADP + CTP  (cytoplasm)
   Genes: BBBOND_0105480-t26_1-p1 or BBBOND_0111260-t26_1-p1 or BBBOND_0309300-t26_1-p1

2. Ribonucleoside triphosphate reductase  CTP, EC 1.17.4.2
   CTP + Reduced thioredoxin => DCTP + H2O + Oxidized thioredoxin  (cytoplasm)
   Genes: BBBOND_0100720-t26_1-p1 or BBBOND_0203880-t26_1-p1

3. 5'-nucleotidase (AMP), EC 3.1.3.5
   AMP + H2O => Adenosine + Phosphate  (cytoplasm)
   Genes: BBBOND_0400360-t26_1-p1

4. Adenosine kinase, EC 2.7.1.74, 2.7.1.20
   Adenosine + ATP => ADP + AMP + H+  (cytoplasm)
   Genes: BBBOND_0105480-t26_1-p1 or BBBOND_0111260-t26_1-p1

5. Adenosine deaminase, EC 3.5.4.4
   Adenosine + H2O + H+ => Inosine + Ammonium  (cytoplasm)
   Genes: BBBOND_0205440-t26_1-p1

6. Ribonucleoside-diphosphate reductase (ADP) (glutaredoxin)
   ADP + Glutaredoxin (reduced) => DADP + Glutaredoxin (oxidized) + H2O  (cytoplasm)
   Genes: BBBOND_0204220-t26_1-p1

7. Nucleoside-diphosphate kinase (ATP:dADP), EC 2.7.4.6
   ATP + DADP => ADP + DATP  (cytoplasm)
   Genes: BBBOND_0105480-t26_1-p1 or BBBOND_0111260-t26_1-p1 or BBBOND_0309300-t26_1-p1

8. Ribonucleoside-diphosphate reductase (GDP) (glutaredoxin)
   GDP + Glutaredoxin (reduced) => DGDP + Glutaredoxin (oxidized) + H2O  (cytoplasm)
   Genes: BBBOND_0204220-t26_1-p1

9. Nucleoside-diphosphate kinase (ATP:dGDP), EC 2.7.4.6
   ATP + DGDP => ADP + DGTP  (cytoplasm)
   Genes: BBBOND_0105480-t26_1-p1 or BBBOND_0111260-t26_1-p1 or BBBOND_0309300-t26_1-p1

10. Nucleoside triphosphate pyrophosphorylase (dgtp), EC 3.6.1.19, 3.6.1.9, 3.6.1.-
   DGTP + H2O => DGMP + H+ + Diphosphate  (cytoplasm)
   Genes: BBBOND_0302770-t26_1-p1

11. 5'-nucleotidase (dGMP), EC 3.1.3.5, 3.1.3.89
   DGMP + H2O => Deoxyguanosine + Phosphate  (cytoplasm)
   Genes: BBBOND_0400360-t26_1-p1

12. Purine-nucleoside phosphorylase (Deoxyguanosine), EC 2.4.2.4, 2.4.2.1
   Deoxyguanosine + Phosphate <=> 2-Deoxy-D-ribose 1-phosphate + Guanine  (cytoplasm)

13. Deoxyguanylate kinase (dGMP:ATP), EC 2.7.4.13, 2.7.4.12, 2.7.4.8
   ATP + DGMP => ADP + DGDP  (cytoplasm)
   Genes: BBBOND_0103970-t26_1-p1

14. Ribonucleoside-diphosphate reductase (CDP), EC 1.17.4.1
   CDP + Reduced thioredoxin => DCDP + H2O + Oxidized thioredoxin  (cytoplasm)
   Genes: (BBBOND_0100720-t26_1-p1 and BBBOND_0108310-t26_1-p1 and BBBOND_0405840-t26_1-p1) or (BBBOND_0106620-t26_1-p1 and BBBOND_0108310-t26_1-p1 and BBBOND_0405840-t26_1-p1) or (BBBOND_0106620-t26_1-p1 and BBBOND_0108310-t26_1-p1) or (BBBOND_0106620-t26_1-p1 and BBBOND_0405840-t26_1-p1) or (BBBOND_0108310-t26_1-p1 and BBBOND_0203880-t26_1-p1 and BBBOND_0405840-t26_1-p1) or (BBBOND_0108310-t26_1-p1 and BBBOND_0203880-t26_1-p1) or (BBBOND_0108310-t26_1-p1 and BBBOND_0405840-t26_1-p1) or (BBBOND_0203880-t26_1-p1 and BBBOND_0405840-t26_1-p1) or BBBOND_0106620-t26_1-p1 or BBBOND_0108310-t26_1-p1 or BBBOND_0203880-t26_1-p1 or BBBOND_0405840-t26_1-p1

15. Nucleoside-diphosphate kinase (ATP:dCDP), EC 2.7.4.6
   ATP + DCDP => ADP + DCTP  (cytoplasm)
   Genes: BBBOND_0105480-t26_1-p1 or BBBOND_0111260-t26_1-p1 or BBBOND_0309300-t26_1-p1

16. Ribonucleoside-diphosphate reductase (CDP) (glutaredoxin)
   CDP + Glutaredoxin (reduced) => DCDP + Glutaredoxin (oxidized) + H2O  (cytoplasm)
   Genes: BBBOND_0204220-t26_1-p1

17. Ribonucleoside-diphosphate reductase (UDP) (glutaredoxin)
   Glutaredoxin (reduced) + UDP => DUDP + Glutaredoxin (oxidized) + H2O  (cytoplasm)
   Genes: BBBOND_0204220-t26_1-p1

18. Nucleoside-diphosphate kinase (ATP:dUDP), EC 2.7.4.6
   ATP + DUDP => ADP + DUTP  (cytoplasm)
   Genes: BBBOND_0105480-t26_1-p1 or BBBOND_0111260-t26_1-p1 or BBBOND_0309300-t26_1-p1

19. DUTP diphosphatase, EC 3.6.1.9, 3.6.1.-, 3.6.1.23
   DUTP + H2O => DUMP + H+ + Diphosphate  (cytoplasm)
   Genes: BBBOND_0302770-t26_1-p1

20. 5'-nucleotidase (dUMP), EC 3.1.3.5, 3.1.3.89
   DUMP + H2O => Deoxyuridine + Phosphate  (cytoplasm)
   Genes: BBBOND_0400360-t26_1-p1

21. Uridylate kinase (dUMP), EC 2.7.4.13, 2.7.4.4, 2.7.4.9
   ATP + DUMP => ADP + DUDP  (cytoplasm)
   Genes: BBBOND_0307720-t26_1-p1

22. Thymidylate synthase, EC 2.1.1.45
   DUMP + 5,10-Methylenetetrahydrofolate => 7,8-Dihydrofolate + DTMP  (cytoplasm)
   Genes: BBBOND_0200560-t26_1-p1

23. 5'-nucleotidase (dTMP), EC 3.1.3.5, 3.1.3.89, 3.1.3.35
   DTMP + H2O => Phosphate + Thymidine  (cytoplasm)
   Genes: BBBOND_0400360-t26_1-p1

24. DTMP kinase, EC 2.7.4.13, 2.7.4.9, 2.7.4.12
   ATP + DTMP => ADP + DTDP  (cytoplasm)
   Genes: BBBOND_0307720-t26_1-p1

25. Nucleoside-diphosphate kinase (ATP:dTDP), EC 2.7.4.6
   ATP + DTDP => ADP + DTTP  (cytoplasm)
   Genes: BBBOND_0105480-t26_1-p1 or BBBOND_0111260-t26_1-p1 or BBBOND_0309300-t26_1-p1

26. Ribonucleoside triphosphate reductase  ATP, EC 1.17.4.2
   ATP + Reduced thioredoxin => DATP + H2O + Oxidized thioredoxin  (cytoplasm)
   Genes: BBBOND_0100720-t26_1-p1 or BBBOND_0203880-t26_1-p1

27. Ribonucleoside triphosphate reductase  GTP, EC 1.17.4.2
   GTP + Reduced thioredoxin => DGTP + H2O + Oxidized thioredoxin  (cytoplasm)
   Genes: BBBOND_0100720-t26_1-p1 or BBBOND_0203880-t26_1-p1

28. Deoxyadenylate kinase, EC 2.7.4.11, 2.7.4.13, 2.7.4.3
   ATP + DAMP => ADP + DADP  (cytoplasm)
   Genes: (BBBOND_0105480-t26_1-p1 and BBBOND_0105480-t26_1-p1) or (BBBOND_0111260-t26_1-p1 and BBBOND_0111260-t26_1-p1) or BBBOND_0102600-t26_1-p1 or BBBOND_0102765-t26_1-p1 or BBBOND_0105480-t26_1-p1 or BBBOND_0111260-t26_1-p1

29. Guanylate cyclase, EC 4.6.1.2, 4.6.1.1
   GTP => 3',5'-Cyclic GMP + Diphosphate  (cytoplasm)
   Genes: BBBOND_0301140-t26_1-p1

30. 3',5'-cyclic-nucleotide phosphodiesterase, EC 3.1.4.35, 3.1.4.17
   3',5'-Cyclic GMP + H2O => GMP + H+  (cytoplasm)
   Genes: BBBOND_0107670-t26_1-p1

31. Guanylate kinase (GMP:ATP), EC 2.7.4.8
   ATP + GMP => ADP + GDP  (cytoplasm)
   Genes: BBBOND_0103970-t26_1-p1

32. Nucleoside triphosphate pyrophosphorylase (xtp), EC 3.6.1.-, 3.6.1.66
   H2O + XTP => H+ + Diphosphate + Xanthosine 5'-phosphate  (cytoplasm)
   Genes: BBBOND_0302770-t26_1-p1

33. 5'-nucleotidase (XMP), EC 3.1.3.5
   H2O + Xanthosine 5'-phosphate => Phosphate + Xanthosine  (cytoplasm)
   Genes: BBBOND_0400360-t26_1-p1

34. Adentylate kinase (GTP), EC 2.7.4.10, 2.7.4.4
   AMP + GTP => ADP + GDP  (cytoplasm)
   Genes: BBBOND_0105480-t26_1-p1 or BBBOND_0111260-t26_1-p1

35. Adenylate cyclase, EC 4.6.1.1
   ATP => CAMP + Diphosphate  (cytoplasm)
   Genes: BBBOND_0301140-t26_1-p1

36. 3',5'-cyclic-nucleotide phosphodiesterase, EC 3.1.4.17, 3.1.4.53
   CAMP + H2O => AMP + H+  (cytoplasm)
   Genes: BBBOND_0107670-t26_1-p1

37. Adenine phosphoribosyltransferase, EC 2.4.2.7, 2.4.2.8
   Adenine + 5-Phospho-alpha-D-ribose 1-diphosphate => AMP + Diphosphate  (cytoplasm)
   Genes: BBBOND_0200180-t26_1-p1 or BBBOND_0404010-t26_1-p1

38. Ap4A synthetase, EC 2.7.7
   2 ATP + H+ => P1,P4-Bis(5'-adenosyl) tetraphosphate + Diphosphate  (cytoplasm)
   Genes: BBBOND_0200990-t26_1-p1 or BBBOND_0211630-t26_1-p1

39. Ap4A hydrolase, EC 3.6.1.41
   P1,P4-Bis(5'-adenosyl) tetraphosphate + H2O => 2 ADP + 2 H+  (cytoplasm)
   Genes: BBBOND_0404070-t26_1-p1

40. Cytosine deaminase, EC 3.5.4.1
   Cytosine + H2O + H+ => Ammonium + Uracil  (cytoplasm)
   Genes: BBBOND_0301790-t26_1-p1

41. Nucleoside-diphosphate kinase (ATP:GDP), EC 2.7.4.6
   ATP + GDP => ADP + GTP  (cytoplasm)
   Genes: BBBOND_0105480-t26_1-p1 or BBBOND_0111260-t26_1-p1 or BBBOND_0309300-t26_1-p1

42. Nucleoside-diphosphate kinase (ATP:UDP), EC 2.7.4.6
   ATP + UDP => ADP + UTP  (cytoplasm)
   Genes: BBBOND_0105480-t26_1-p1 or BBBOND_0111260-t26_1-p1 or BBBOND_0309300-t26_1-p1

43. Ribonucleoside triphosphate reductase  UTP, EC 1.17.4.2
   Reduced thioredoxin + UTP => DUTP + H2O + Oxidized thioredoxin  (cytoplasm)
   Genes: BBBOND_0100720-t26_1-p1 or BBBOND_0203880-t26_1-p1

44. Nucleoside triphosphate pyrophosphorylase (utp), EC 3.6.1.9, 3.6.1.8
   H2O + UTP => H+ + Diphosphate + UMP  (cytoplasm)
   Genes: BBBOND_0302770-t26_1-p1

45. 5'-nucleotidase (UMP), EC 3.1.3.5
   H2O + UMP => Phosphate + Uridine  (cytoplasm)
   Genes: BBBOND_0400360-t26_1-p1

46. Nicotinate-nucleotide adenylyltransferase, EC 2.7.7.1, 2.7.7.18
   ATP + H+ + Nicotinate D-ribonucleotide => Deamino-NAD+ + Diphosphate  (cytoplasm)
   Genes: BBBOND_0304030-t26_1-p1

47. 5'-nucleotidase (CMP), EC 3.1.3.5, 3.1.3.91
   CMP + H2O => Cytidine + Phosphate  (cytoplasm)
   Genes: BBBOND_0400360-t26_1-p1

48. 5'-nucleotidase (dAMP), EC 3.1.3.5, 3.1.3.89
   DAMP + H2O => Deoxyadenosine + Phosphate  (cytoplasm)
   Genes: BBBOND_0400360-t26_1-p1

49. Deoxyadenosine deaminase, EC 3.5.4.4
   Deoxyadenosine + H2O + H+ => Deoxyinosine + Ammonium  (cytoplasm)
   Genes: BBBOND_0205440-t26_1-p1

50. Ribonucleoside-diphosphate reductase (GDP), EC 1.17.4.1
   GDP + Reduced thioredoxin => DGDP + H2O + Oxidized thioredoxin  (cytoplasm)
   Genes: (BBBOND_0100720-t26_1-p1 and BBBOND_0108310-t26_1-p1 and BBBOND_0405840-t26_1-p1) or (BBBOND_0106620-t26_1-p1 and BBBOND_0108310-t26_1-p1 and BBBOND_0405840-t26_1-p1) or (BBBOND_0106620-t26_1-p1 and BBBOND_0108310-t26_1-p1) or (BBBOND_0106620-t26_1-p1 and BBBOND_0405840-t26_1-p1) or (BBBOND_0108310-t26_1-p1 and BBBOND_0203880-t26_1-p1 and BBBOND_0405840-t26_1-p1) or (BBBOND_0108310-t26_1-p1 and BBBOND_0203880-t26_1-p1) or (BBBOND_0108310-t26_1-p1 and BBBOND_0405840-t26_1-p1) or (BBBOND_0203880-t26_1-p1 and BBBOND_0405840-t26_1-p1) or BBBOND_0106620-t26_1-p1 or BBBOND_0108310-t26_1-p1 or BBBOND_0203880-t26_1-p1 or BBBOND_0405840-t26_1-p1

51. Adenylate kinase, EC 2.7.4.3
   AMP + ATP => 2 ADP  (cytoplasm)
   Genes: BBBOND_0102600-t26_1-p1 or BBBOND_0102765-t26_1-p1 or BBBOND_0105480-t26_1-p1 or BBBOND_0111260-t26_1-p1

52. Adentylate kinase (ITP)
   AMP + ITP => ADP + IDP  (cytoplasm)
   Genes: BBBOND_0105480-t26_1-p1 or BBBOND_0111260-t26_1-p1

53. 5'-nucleotidase (dCMP), EC 3.1.3.5, 3.1.3.89
   DCMP + H2O => Deoxycytidine + Phosphate  (cytoplasm)
   Genes: BBBOND_0400360-t26_1-p1

54. Nucleoside triphosphate pyrophosphorylase (gtp), EC 3.6.1.9, 3.6.1.-, 3.6.1.8
   GTP + H2O => GMP + H+ + Diphosphate  (cytoplasm)
   Genes: BBBOND_0302770-t26_1-p1

55. Nucleoside triphosphate pyrophosphorylase (itp), EC 3.6.1.9, 3.6.1.-, 3.6.1.8
   H2O + ITP => H+ + IMP + Diphosphate  (cytoplasm)
   Genes: BBBOND_0302770-t26_1-p1

56. 5'-nucleotidase (IMP), EC 3.1.3.5, 3.1.3.99
   H2O + IMP => Inosine + Phosphate  (cytoplasm)
   Genes: BBBOND_0400360-t26_1-p1

57. Ribonucleoside-diphosphate reductase (ADP), EC 1.17.4.1
   ADP + Reduced thioredoxin => DADP + H2O + Oxidized thioredoxin  (cytoplasm)
   Genes: (BBBOND_0100720-t26_1-p1 and BBBOND_0108310-t26_1-p1 and BBBOND_0405840-t26_1-p1) or (BBBOND_0106620-t26_1-p1 and BBBOND_0108310-t26_1-p1 and BBBOND_0405840-t26_1-p1) or (BBBOND_0106620-t26_1-p1 and BBBOND_0108310-t26_1-p1) or (BBBOND_0106620-t26_1-p1 and BBBOND_0405840-t26_1-p1) or (BBBOND_0108310-t26_1-p1 and BBBOND_0203880-t26_1-p1 and BBBOND_0405840-t26_1-p1) or (BBBOND_0108310-t26_1-p1 and BBBOND_0203880-t26_1-p1) or (BBBOND_0108310-t26_1-p1 and BBBOND_0405840-t26_1-p1) or (BBBOND_0203880-t26_1-p1 and BBBOND_0405840-t26_1-p1) or BBBOND_0106620-t26_1-p1 or BBBOND_0108310-t26_1-p1 or BBBOND_0203880-t26_1-p1 or BBBOND_0405840-t26_1-p1

58. Ribonucleoside-diphosphate reductase (UDP), EC 1.17.4.1
   Reduced thioredoxin + UDP => DUDP + H2O + Oxidized thioredoxin  (cytoplasm)
   Genes: (BBBOND_0100720-t26_1-p1 and BBBOND_0108310-t26_1-p1 and BBBOND_0405840-t26_1-p1) or (BBBOND_0106620-t26_1-p1 and BBBOND_0108310-t26_1-p1 and BBBOND_0405840-t26_1-p1) or (BBBOND_0106620-t26_1-p1 and BBBOND_0108310-t26_1-p1) or (BBBOND_0106620-t26_1-p1 and BBBOND_0405840-t26_1-p1) or (BBBOND_0108310-t26_1-p1 and BBBOND_0203880-t26_1-p1 and BBBOND_0405840-t26_1-p1) or (BBBOND_0108310-t26_1-p1 and BBBOND_0203880-t26_1-p1) or (BBBOND_0108310-t26_1-p1 and BBBOND_0405840-t26_1-p1) or (BBBOND_0203880-t26_1-p1 and BBBOND_0405840-t26_1-p1) or BBBOND_0106620-t26_1-p1 or BBBOND_0108310-t26_1-p1 or BBBOND_0203880-t26_1-p1 or BBBOND_0405840-t26_1-p1

59. Pyruvate kinase(3), EC 2.7.1.40
   GDP + H+ + Phosphoenolpyruvate => GTP + Pyruvate  (cytoplasm)
   Genes: BBBOND_0307100-t26_1-p1

Genes: BBBOND_0105480-t26_1-p1, BBBOND_0111260-t26_1-p1, BBBOND_0302770-t26_1-p1, BBBOND_0309300-t26_1-p1, BBBOND_0400360-t26_1-p1, BBBOND_0204220-t26_1-p1, BBBOND_0100720-t26_1-p1, BBBOND_0108310-t26_1-p1, BBBOND_0405840-t26_1-p1, BBBOND_0106620-t26_1-p1, BBBOND_0203880-t26_1-p1, BBBOND_0102600-t26_1-p1, BBBOND_0102765-t26_1-p1, BBBOND_0103970-t26_1-p1, BBBOND_0301140-t26_1-p1, BBBOND_0200180-t26_1-p1, BBBOND_0404010-t26_1-p1, BBBOND_0200990-t26_1-p1, BBBOND_0211630-t26_1-p1, BBBOND_0301790-t26_1-p1, BBBOND_0307720-t26_1-p1, BBBOND_0304030-t26_1-p1, BBBOND_0107670-t26_1-p1, BBBOND_0205440-t26_1-p1, BBBOND_0404070-t26_1-p1, BBBOND_0200560-t26_1-p1, BBBOND_0307100-t26_1-p1

Subsystem: Nucleotide Salvage Pathway